Nucleotide interconversion in Lactobacillus sakei subsp sakei 23K
Subsystem of AGORA2 Lactobacillus sakei subsp sakei 23K, a genome-scale metabolic model of Lactobacillus sakei subsp sakei 23K, version 2.01. It holds 54 reactions and 32 genes.
Reactions are grouped by the subsystem they have in other AGORA2 strains.

- AMP + ATP <-> 2 ADP in the cytoplasm. Adenylate Kinase (EC 2.7.4.3), encoded by 314315.12.1706_17.peg.
- AMP + dTTP <-> ADP + dTDP in the cytoplasm. adenylate kinase (dTTP), encoded by 314315.12.1706_17.peg.
- AMP + GTP <-> ADP + GDP in the cytoplasm. Adentylate Kinase (GTP) (EC 2.7.4.10, 2.7.4.4), encoded by 314315.12.1706_17.peg.
- ATP -> 3,5-cyclic AMP(1-) + Diphosphate in the cytoplasm. Adenylate Cyclase (EC 4.6.1.1), encoded by 314315.21.peg.1415.
- ADPribose + Water -> AMP + 2 proton + alpha-D-Ribose 5-phosphate in the cytoplasm. ADPribose Diphosphatase (EC 3.6.1.13), encoded by 314315.21.peg.755 or 314315.21.peg.1565.
- Water + adenosine 3,5-bismonophosphate(4-) -> AMP + hydrogenphosphate in the cytoplasm. 3, 5-Bisphosphate Nucleotidase (EC 3.1.3.7, 3.1.3.97), no gene assigned.
- ATP + Ammonium + UTP -> ADP + CTP + 2 proton + hydrogenphosphate in the cytoplasm. CTP Synthase (NH3) (EC 6.3.4.2), encoded by 314315.21.peg.1601.
- AMP + CTP <-> ADP + CDP in the cytoplasm. adenylate kinase (CTP), encoded by 314315.12.1706_17.peg.
- ATP + CMP <-> ADP + CDP in the cytoplasm. Cytidylate Kinase (CMP) (EC 2.7.4.14, 2.7.4.25), encoded by 314315.21.peg.993.
- CDP + Reduced thioredoxin -> dCDP + Water + Oxidized thioredoxin in the cytoplasm. Ribonucleoside-Diphosphate Reductase (CDP) (EC 1.17.4.1), encoded by 314315.21.peg.916 and 314315.21.peg.23 and 314315.21.peg.915.
- AMP + dCTP <-> ADP + dCDP in the cytoplasm. adenylate kinase (dCTP), encoded by 314315.12.1706_17.peg.
- ATP + dCMP <-> ADP + dCDP in the cytoplasm. Cytidylate Kinase (dCMP) (EC 2.7.4.13, 2.7.4.14, 2.7.4.25), encoded by 314315.21.peg.993.
- CTP + Reduced thioredoxin -> dCTP + Water + Oxidized thioredoxin in the cytoplasm. ribonucleoside-triphosphate reductase (CTP) (EC 1.17.4.2), encoded by 314315.21.peg.1429.
- ATP + Cytidine -> ADP + CMP + proton in the cytoplasm. ATPcytidine 5-Phosphotransferase (EC 2.7.1.213, 2.7.1.48), encoded by 314315.21.peg.1344.
- Cytidine + GTP -> CMP + GDP + proton in the cytoplasm. cytidine kinase (GTP) (EC 2.7.1.213, 2.7.1.48), encoded by 314315.21.peg.1344.
- Cytidine + ITP(3-) -> CMP + proton + IDP(3-) in the cytoplasm. ITPcytidine 5-phosphotransferase (EC 2.7.4.14), encoded by 314315.21.peg.993.
- Cytidine + UTP -> CMP + proton + UDP in the cytoplasm. UTPcytidine 5-phosphotransferase (EC 2.7.1.48), encoded by 314315.21.peg.1344.
- 2-deoxyadenosine + Water + proton -> Deoxyinosine + Ammonium in the cytoplasm. Deoxyadenosine Deaminase (EC 3.5.4.4), encoded by 314315.21.peg.83.
- ATP + 2-deoxyadenosine -> ADP + dAMP(2-) + proton in the cytoplasm. Deoxyadenosine Kinase (EC 2.7.1.145, 2.7.1.74, 2.7.1.76), encoded by 314315.21.peg.1770 and 314315.21.peg.1770.
- ATP + dAMP(2-) <-> ADP + dADP in the cytoplasm. ATP:AMP Phosphotransferase Ec:2.7.4.11, encoded by 314315.21.peg.1711.
- AMP + dATP <-> ADP + dADP in the cytoplasm. adenylate kinase (dATP), encoded by 314315.12.1706_17.peg.
- dATP + GMP <-> dADP + GDP in the cytoplasm. guanylate kinase (GMPdATP) (EC 2.7.4.8), encoded by 314315.21.peg.104 or 314315.21.peg.667.
- ATP + Deoxyuridine -> ADP + dUMP + proton in the cytoplasm. Deoxyuridine Kinase (ATP:Deoxyuridine) (EC 2.7.1.145, 2.7.1.21), encoded by 314315.21.peg.1111.
- dUMP + 5,10-Methylenetetrahydrofolate -> 7,8-Dihydrofolate + dTMP in the cytoplasm. Thymidylate Synthase (EC 2.1.1.45), encoded by 314315.12.971_20.peg.
- ATP + dTMP -> ADP + dTDP in the cytoplasm. DTMP Kinase (EC 2.7.4.12, 2.7.4.13, 2.7.4.9), encoded by 314315.21.peg.333.
- ATP + dUMP <-> ADP + dUDP in the cytoplasm. ATP:dUMP Phosphotransferase (EC 3.2.1.18), encoded by 314315.21.peg.1235.
- AMP + dUTP <-> ADP + dUDP in the cytoplasm. adenylate kinase (dUTP), encoded by 314315.12.1706_17.peg.
- Deoxyuridine + hydrogenphosphate <-> 2-Deoxy-D-ribose 1-phosphate + uracil in the cytoplasm. Deoxyuridine Phosphorylase (EC 2.4.2.1, 2.4.2.2, 2.4.2.3, 2.4.2.4), encoded by 314315.21.peg.782 or 314315.21.peg.778.
- Guanosine + Water -> Guanine + D-ribose in the cytoplasm. Guanosine ribohydrolase (EC 3.2.2.1), encoded by 314315.21.peg.524 or 314315.21.peg.247.
- Water + Inosine -> Hypoxanthine + D-ribose in the cytoplasm. Inosine hydrolase (EC 3.2.2.8), encoded by 314315.21.peg.524 or 314315.21.peg.247.
- Adenosine + hydrogenphosphate <-> Adenine + alpha-D-Ribose 1-phosphate in the cytoplasm. Purine-Nucleoside Phosphorylase (Adenosine) (EC 2.4.2.1), encoded by 314315.21.peg.778.
- Adenine + Water + proton -> Hypoxanthine + Ammonium in the cytoplasm. adenine deaminase (EC 3.5.4.2), encoded by 314315.21.peg.85 or 314315.21.peg.1641.
- hydrogenphosphate + xanthosine <-> alpha-D-Ribose 1-phosphate + Xanthine in the cytoplasm. Purine-Nucleoside Phosphorylase (Xanthosine) (EC 2.4.2.-, 2.4.2.1), encoded by 314315.21.peg.778.
- ADP + Reduced thioredoxin -> dADP + Water + Oxidized thioredoxin in the cytoplasm. Ribonucleoside-Diphosphate Reductase (ADP) (EC 1.17.4.1), encoded by 314315.21.peg.916 and 314315.21.peg.23 and 314315.21.peg.915.
- GDP + Reduced thioredoxin -> dGDP + Water + Oxidized thioredoxin in the cytoplasm. Ribonucleoside-Diphosphate Reductase (GDP) (EC 1.17.4.1), encoded by 314315.21.peg.916 and 314315.21.peg.23 and 314315.21.peg.915.
- AMP + dGTP <-> ADP + dGDP in the cytoplasm. adenylate kinase (dGTP), encoded by 314315.12.1706_17.peg.
- ATP + dGMP <-> ADP + dGDP in the cytoplasm. Deoxyguanylate Kinase (dGMP:ATP) (EC 2.7.4.12, 2.7.4.13, 2.7.4.8), encoded by 314315.21.peg.104 or 314315.21.peg.667.
- Reduced thioredoxin + UDP -> dUDP + Water + Oxidized thioredoxin in the cytoplasm. Ribonucleoside-Diphosphate Reductase (UDP) (EC 1.17.4.1), encoded by 314315.21.peg.916 and 314315.21.peg.23 and 314315.21.peg.915.
- ATP + Reduced thioredoxin -> dATP + Water + Oxidized thioredoxin in the cytoplasm. ribonucleoside-triphosphate reductase (ATP) (EC 1.17.4.2), encoded by 314315.21.peg.1429.
- GTP + Reduced thioredoxin -> dGTP + Water + Oxidized thioredoxin in the cytoplasm. ribonucleoside-triphosphate reductase (GTP) (EC 1.17.4.2), encoded by 314315.21.peg.1429.
- dGTP + Water -> Deoxyguanosine + triphosphate(5-) in the cytoplasm. Nucleoside triphosphate tripolyhydrolase (EC 3.1.5.1), encoded by 314315.21.peg.1606.
- ATP + Deoxyguanosine -> ADP + dGMP + proton in the cytoplasm. ATP:Deoxyguanosine 5-Phosphotransferase (EC 2.7.1.113), encoded by 314315.21.peg.1770 and 314315.21.peg.1770.
- AMP + triphosphate(5-) <-> ADP + Diphosphate in the cytoplasm. adenylate kinase (Inorganic triphosphate) (EC 2.7.4.3), encoded by 314315.21.peg.1711.
- Reduced thioredoxin + UTP -> dUTP + Water + Oxidized thioredoxin in the cytoplasm. ribonucleoside-triphosphate reductase (UTP) (EC 1.17.4.2), encoded by 314315.21.peg.1429.
- ATP + Thymidine -> ADP + dTMP + proton in the cytoplasm. Thymidine Kinase (ATP:Thymidine) (EC 2.7.1.145, 2.7.1.21), encoded by 314315.21.peg.1111.
- ATP + UMP <-> ADP + UDP in the cytoplasm. UMP Kinase (EC 2.7.4.14, 2.7.4.22, 2.7.4.4), encoded by 314315.12.peg.1230.
- AMP + UTP <-> ADP + UDP in the cytoplasm. Uridine triphosphate:AMP phosphotransferase (EC 2.7.4.10), encoded by 314315.12.1706_17.peg.
- Guanosine + Water + proton <-> Ammonium + xanthosine in the cytoplasm. Guanosine Aminohydrolase (EC 3.5.4.15), no gene assigned.
- Water + xanthosine -> D-ribose + Xanthine in the cytoplasm. Xanthosine hydrolase (EC 3.2.2.8), encoded by 314315.21.peg.524 or 314315.21.peg.247.
- L-aspartate + GTP + IMP -> N6-(1,2-Dicarboxyethyl)-AMP + GDP + 2 proton + hydrogenphosphate in the cytoplasm. Adenylosuccinate Synthase (EC 6.3.4.4), encoded by 314315.12.62.peg.
- ATP + GMP <-> ADP + GDP in the cytoplasm. Guanylate Kinase (GMP:ATP) (EC 2.7.4.8), encoded by 314315.21.peg.104 or 314315.21.peg.667.
- GMP + 2 proton + Nicotinamide adenine dinucleotide phosphate - reduced -> IMP + Nicotinamide adenine dinucleotide phosphate + Ammonium in the cytoplasm. GMP Reductase (EC 1.7.1.7), encoded by 314315.12.467.peg.
- Water + IMP + Nicotinamide adenine dinucleotide -> proton + Nicotinamide adenine dinucleotide - reduced + Xanthosine 5-phosphate in the cytoplasm. IMP Dehydrogenase (EC 1.1.1.205), encoded by 314315.12.133_19.peg.
- ATP + L-glutamine + Water + Xanthosine 5-phosphate -> AMP + L-glutamate + GMP + 2 proton + Diphosphate in the cytoplasm. GMP Synthase (EC 6.3.5.2), encoded by 314315.12.270_17.peg.

Genes: 314315.21.peg.85, 314315.21.peg.1641, 314315.12.1706_17.peg, 314315.21.peg.1711, 314315.21.peg.1415, 314315.21.peg.755, 314315.21.peg.1565, 314315.12.62.peg, 314315.21.peg.1601, 314315.21.peg.1344, 314315.21.peg.993, 314315.21.peg.83, 314315.21.peg.1770, 314315.21.peg.104, 314315.21.peg.667, 314315.21.peg.333, 314315.21.peg.1111, 314315.21.peg.782, 314315.21.peg.778, 314315.12.467.peg, 314315.12.270_17.peg, 314315.21.peg.524, 314315.21.peg.247, 314315.12.133_19.peg, 314315.21.peg.1606, 314315.21.peg.916, 314315.21.peg.23, 314315.21.peg.915, 314315.21.peg.1429, 314315.12.971_20.peg, 314315.12.peg.1230, 314315.21.peg.1235